Glycerophospholipid metabolism in Saccharomyces cerevisiae S288C (part 4 of 5)
Subsystem of The Consensus Genome-Scale Metabolic Model of Yeast (ankueken/concordant_complexes), a genome-scale metabolic model of Saccharomyces cerevisiae S288C. It holds 572 reactions and 41 genes.

331. MLCL (1-16:0, 2-18:1, 4-18:1):PC (1-18:0, 2-16:1) acyltransferase, mitochondrial membrane (r_2790)
   monolysocardiolipin (1-16:0, 2-18:1, 4-18:1) + phosphatidylcholine (1-18:0, 2-16:1) <-> cardiolipin (1-16:0, 2-18:1, 3-16:1, 4-18:1) + 1-acylglycerophosphocholine (18:0)  (mitochondrial membrane)
   Genes: TAZ1 [YPR140W]

332. CL (1-16:0, 2-18:1, 3-16:1, 4-18:1) phospholipase (1-position), mitochondrial membrane (r_2601)
   H2O + cardiolipin (1-16:0, 2-18:1, 3-16:1, 4-18:1) -> H+ + palmitate + monolysocardiolipin (2-18:1, 3-16:1, 4-18:1)  (mitochondrial membrane)
   Genes: CLD1 [YGR110W]

333. MLCL (2-18:1, 3-16:1, 4-18:1):PC (1-16:1, 2-18:1) acyltransferase, mitochondrial membrane (r_2713)
   monolysocardiolipin (2-18:1, 3-16:1, 4-18:1) + phosphatidylcholine (1-16:1, 2-18:1) <-> 1-acylglycerophosphocholine (16:1) + cardiolipin (1-18:1, 2-18:1, 3-16:1, 4-18:1)  (mitochondrial membrane)
   Genes: TAZ1 [YPR140W]

334. MLCL (2-18:1, 3-16:0, 4-18:1):PC (1-16:1, 2-18:1) acyltransferase, mitochondrial membrane (r_2705)
   monolysocardiolipin (2-18:1, 3-16:0, 4-18:1) + phosphatidylcholine (1-16:1, 2-18:1) <-> 1-acylglycerophosphocholine (16:1) + cardiolipin (1-18:1, 2-18:1, 3-16:0, 4-18:1)  (mitochondrial membrane)
   Genes: TAZ1 [YPR140W]

335. MLCL (1-16:0, 2-16:1, 4-18:1):PC (1-16:1, 2-18:1) acyltransferase, mitochondrial membrane (r_2729)
   monolysocardiolipin (1-16:0, 2-16:1, 4-18:1) + phosphatidylcholine (1-16:1, 2-18:1) <-> 1-acylglycerophosphocholine (16:1) + cardiolipin (1-16:0, 2-16:1, 3-18:1, 4-18:1)  (mitochondrial membrane)
   Genes: TAZ1 [YPR140W]

336. MLCL (1-16:1, 2-16:1, 4-18:1):PC (1-16:1, 2-18:1) acyltransferase, mitochondrial membrane (r_2745)
   monolysocardiolipin (1-16:1, 2-16:1, 4-18:1) + phosphatidylcholine (1-16:1, 2-18:1) <-> 1-acylglycerophosphocholine (16:1) + cardiolipin (1-16:1, 2-16:1, 3-18:1, 4-18:1)  (mitochondrial membrane)
   Genes: TAZ1 [YPR140W]

337. MLCL (1-18:0, 2-16:1, 4-18:1):PC (1-16:1, 2-18:1) acyltransferase, mitochondrial membrane (r_2761)
   monolysocardiolipin (1-18:0, 2-16:1, 4-18:1) + phosphatidylcholine (1-16:1, 2-18:1) <-> 1-acylglycerophosphocholine (16:1) + cardiolipin (1-18:0, 2-16:1, 3-18:1, 4-18:1)  (mitochondrial membrane)
   Genes: TAZ1 [YPR140W]

338. MLCL (1-18:1, 2-16:1, 4-18:1):PC (1-16:1, 2-18:1) acyltransferase, mitochondrial membrane (r_2777)
   monolysocardiolipin (1-18:1, 2-16:1, 4-18:1) + phosphatidylcholine (1-16:1, 2-18:1) <-> 1-acylglycerophosphocholine (16:1) + cardiolipin (1-18:1, 2-16:1, 3-18:1, 4-18:1)  (mitochondrial membrane)
   Genes: TAZ1 [YPR140W]

339. MLCL (1-16:0, 2-18:1, 4-18:1):PC (1-16:1, 2-16:1) acyltransferase, mitochondrial membrane (r_2789)
   monolysocardiolipin (1-16:0, 2-18:1, 4-18:1) + phosphatidylcholine (1-16:1, 2-16:1) <-> cardiolipin (1-16:0, 2-18:1, 3-16:1, 4-18:1) + 1-acylglycerophosphocholine (16:1)  (mitochondrial membrane)
   Genes: TAZ1 [YPR140W]

340. MLCL (1-16:0, 2-18:1, 4-18:1):PC (1-16:0, 2-16:1) acyltransferase, mitochondrial membrane (r_2788)
   monolysocardiolipin (1-16:0, 2-18:1, 4-18:1) + phosphatidylcholine (1-16:0, 2-16:1) <-> cardiolipin (1-16:0, 2-18:1, 3-16:1, 4-18:1) + 1-acylglycerophosphocholine (16:0)  (mitochondrial membrane)
   Genes: TAZ1 [YPR140W]

341. MLCL (1-16:0, 2-18:1, 4-18:1):PC (1-18:1, 2-16:1) acyltransferase, mitochondrial membrane (r_2791)
   monolysocardiolipin (1-16:0, 2-18:1, 4-18:1) + phosphatidylcholine (1-18:1, 2-16:1) <-> cardiolipin (1-16:0, 2-18:1, 3-16:1, 4-18:1) + 1-acylglycerophosphocholine (18:1)  (mitochondrial membrane)
   Genes: TAZ1 [YPR140W]

342. MLCL (1-16:0, 2-18:1, 4-18:1):PC (1-18:1, 2-18:1) acyltransferase, mitochondrial membrane (r_2795)
   monolysocardiolipin (1-16:0, 2-18:1, 4-18:1) + phosphatidylcholine (1-18:1, 2-18:1) <-> 1-acylglycerophosphocholine (18:1) + cardiolipin (1-16:0, 2-18:1, 3-18:1, 4-18:1)  (mitochondrial membrane)
   Genes: TAZ1 [YPR140W]

343. MLCL (1-16:1, 2-18:1, 4-18:1):PC (1-18:1, 2-18:1) acyltransferase, mitochondrial membrane (r_2811)
   monolysocardiolipin (1-16:1, 2-18:1, 4-18:1) + phosphatidylcholine (1-18:1, 2-18:1) <-> 1-acylglycerophosphocholine (18:1) + cardiolipin (1-16:1, 2-18:1, 3-18:1, 4-18:1)  (mitochondrial membrane)
   Genes: TAZ1 [YPR140W]

344. MLCL (1-16:1, 2-18:1, 4-18:1):PC (1-16:0, 2-18:1) acyltransferase, mitochondrial membrane (r_2808)
   monolysocardiolipin (1-16:1, 2-18:1, 4-18:1) + phosphatidylcholine (1-16:0, 2-18:1) <-> 1-acylglycerophosphocholine (16:0) + cardiolipin (1-16:1, 2-18:1, 3-18:1, 4-18:1)  (mitochondrial membrane)
   Genes: TAZ1 [YPR140W]

345. MLCL (1-16:0, 2-18:1, 4-18:1):PC (1-16:0, 2-18:1) acyltransferase, mitochondrial membrane (r_2792)
   monolysocardiolipin (1-16:0, 2-18:1, 4-18:1) + phosphatidylcholine (1-16:0, 2-18:1) <-> 1-acylglycerophosphocholine (16:0) + cardiolipin (1-16:0, 2-18:1, 3-18:1, 4-18:1)  (mitochondrial membrane)
   Genes: TAZ1 [YPR140W]

346. MLCL (1-16:0, 2-18:1, 4-18:1):PC (1-16:1, 2-18:1) acyltransferase, mitochondrial membrane (r_2793)
   monolysocardiolipin (1-16:0, 2-18:1, 4-18:1) + phosphatidylcholine (1-16:1, 2-18:1) <-> 1-acylglycerophosphocholine (16:1) + cardiolipin (1-16:0, 2-18:1, 3-18:1, 4-18:1)  (mitochondrial membrane)
   Genes: TAZ1 [YPR140W]

347. MLCL (1-16:1, 2-18:1, 4-18:1):PC (1-16:1, 2-18:1) acyltransferase, mitochondrial membrane (r_2809)
   monolysocardiolipin (1-16:1, 2-18:1, 4-18:1) + phosphatidylcholine (1-16:1, 2-18:1) <-> 1-acylglycerophosphocholine (16:1) + cardiolipin (1-16:1, 2-18:1, 3-18:1, 4-18:1)  (mitochondrial membrane)
   Genes: TAZ1 [YPR140W]

348. MLCL (1-16:1, 2-18:1, 4-18:1):PC (1-18:0, 2-18:1) acyltransferase, mitochondrial membrane (r_2810)
   monolysocardiolipin (1-16:1, 2-18:1, 4-18:1) + phosphatidylcholine (1-18:0, 2-18:1) <-> 1-acylglycerophosphocholine (18:0) + cardiolipin (1-16:1, 2-18:1, 3-18:1, 4-18:1)  (mitochondrial membrane)
   Genes: TAZ1 [YPR140W]

349. MLCL (1-16:0, 2-18:1, 4-18:1):PC (1-18:0, 2-18:1) acyltransferase, mitochondrial membrane (r_2794)
   monolysocardiolipin (1-16:0, 2-18:1, 4-18:1) + phosphatidylcholine (1-18:0, 2-18:1) <-> 1-acylglycerophosphocholine (18:0) + cardiolipin (1-16:0, 2-18:1, 3-18:1, 4-18:1)  (mitochondrial membrane)
   Genes: TAZ1 [YPR140W]

350. CL (1-16:0, 2-16:1, 3-16:0, 4-16:1) phospholipase (3-position), mitochondrial membrane (r_2602)
   H2O + cardiolipin (1-16:0, 2-16:1, 3-16:0, 4-16:1) -> H+ + palmitate + monolysocardiolipin (1-16:0, 2-16:1, 4-16:1)  (mitochondrial membrane)
   Genes: CLD1 [YGR110W]

351. CL synthase (1-16:1, 2-16:1, 3-16:0, 4-16:1), mitochondrial membrane (r_2554)
   CDP-diacylglycerol (1-16:1, 2-16:1) + phosphatidylglycerol (1-16:0, 2-16:1) -> 2 H+ + CMP + cardiolipin (1-16:1, 2-16:1, 3-16:0, 4-16:1)  (mitochondrial membrane)
   Genes: CRD1 [YDL142C]
   Note: NOTES: model.S(1588,1246) curated (PR #222)

352. CL synthase (1-18:0, 2-16:1, 3-16:0, 4-16:1), mitochondrial membrane (r_2560)
   CDP-diacylglycerol (1-18:0, 2-16:1) + phosphatidylglycerol (1-16:0, 2-16:1) -> 2 H+ + CMP + cardiolipin (1-18:0, 2-16:1, 3-16:0, 4-16:1)  (mitochondrial membrane)
   Genes: CRD1 [YDL142C]
   Note: NOTES: model.S(1588,1252) curated (PR #222)

353. CL (1-18:0, 2-16:1, 3-16:0, 4-16:1) phospholipase (1-position), mitochondrial membrane (r_2590)
   H2O + cardiolipin (1-18:0, 2-16:1, 3-16:0, 4-16:1) -> H+ + monolysocardiolipin (2-16:1, 3-16:0, 4-16:1) + stearate  (mitochondrial membrane)
   Genes: CLD1 [YGR110W]

354. CL (1-18:0, 2-16:1, 3-16:0, 4-16:1) phospholipase (3-position), mitochondrial membrane (r_2608)
   H2O + cardiolipin (1-18:0, 2-16:1, 3-16:0, 4-16:1) -> H+ + palmitate + monolysocardiolipin (1-18:0, 2-16:1, 4-16:1)  (mitochondrial membrane)
   Genes: CLD1 [YGR110W]

355. CL synthase (1-18:1, 2-16:1, 3-16:0, 4-16:1), mitochondrial membrane (r_2566)
   CDP-diacylglycerol (1-18:1, 2-16:1) + phosphatidylglycerol (1-16:0, 2-16:1) -> 2 H+ + CMP + cardiolipin (1-18:1, 2-16:1, 3-16:0, 4-16:1)  (mitochondrial membrane)
   Genes: CRD1 [YDL142C]
   Note: NOTES: model.S(1588,1258) curated (PR #222)

356. CL synthase (1-16:0, 2-18:1, 3-16:0, 4-16:1), mitochondrial membrane (r_2572)
   CDP-diacylglycerol (1-16:0, 2-18:1) + phosphatidylglycerol (1-16:0, 2-16:1) -> 2 H+ + CMP + cardiolipin (1-16:0, 2-18:1, 3-16:0, 4-16:1)  (mitochondrial membrane)
   Genes: CRD1 [YDL142C]
   Note: NOTES: model.S(1588,1264) curated (PR #222)

357. CL (1-16:0, 2-18:1, 3-16:0, 4-16:1) phospholipase (1-position), mitochondrial membrane (r_2596)
   H2O + cardiolipin (1-16:0, 2-18:1, 3-16:0, 4-16:1) -> H+ + palmitate + monolysocardiolipin (2-18:1, 3-16:0, 4-16:1)  (mitochondrial membrane)
   Genes: CLD1 [YGR110W]

358. CL (1-16:0, 2-18:1, 3-16:0, 4-16:1) phospholipase (3-position), mitochondrial membrane (r_2614)
   H2O + cardiolipin (1-16:0, 2-18:1, 3-16:0, 4-16:1) -> H+ + palmitate + monolysocardiolipin (1-16:0, 2-18:1, 4-16:1)  (mitochondrial membrane)
   Genes: CLD1 [YGR110W]

359. CL synthase (1-16:1, 2-18:1, 3-16:0, 4-16:1), mitochondrial membrane (r_2578)
   CDP-diacylglycerol (1-16:1, 2-18:1) + phosphatidylglycerol (1-16:0, 2-16:1) -> 2 H+ + CMP + cardiolipin (1-16:1, 2-18:1, 3-16:0, 4-16:1)  (mitochondrial membrane)
   Genes: CRD1 [YDL142C]
   Note: NOTES: model.S(1588,1270) curated (PR #222)

360. PG phospholipase C (1-16:0, 2-16:1), mitochondrial membrane (r_3098)
   H2O + phosphatidylglycerol (1-16:0, 2-16:1) -> 2 H+ + glycerol 3-phosphate + diglyceride (1-16:0, 2-16:1)  (mitochondrial membrane)
   Genes: PGC1 [YPL206C]
   Note: NOTES: model.S(1588,1772) curated (PR #222)

361. phosphatidylglycerolphosphate synthase (1-16:1, 2-16:1), mitochondrial membrane (r_2537)
   CDP-diacylglycerol (1-16:1, 2-16:1) + glycerol 3-phosphate -> CMP + 3-(3-sn-phosphatidyl)-sn-glycerol 1-phosphate (1-16:1, 2-16:1)  (mitochondrial membrane)
   Genes: PGS1 [YCL004W]
   Note: NOTES: model.S(1588,1229) curated (PR #222)

362. PGP phosphatase (1-16:1, 2-16:1), mitochondrial membrane (r_2543)
   3-(3-sn-phosphatidyl)-sn-glycerol 1-phosphate (1-16:1, 2-16:1) + H2O -> 2 H+ + phosphate + phosphatidylglycerol (1-16:1, 2-16:1)  (mitochondrial membrane)
   Genes: GEP4 [YHR100C]
   Note: NOTES: model.S(1588,1235) curated (PR #222)

363. CL synthase (1-16:0, 2-16:1, 3-16:1, 4-16:1), mitochondrial membrane (r_2549)
   CDP-diacylglycerol (1-16:0, 2-16:1) + phosphatidylglycerol (1-16:1, 2-16:1) -> 2 H+ + CMP + cardiolipin (1-16:0, 2-16:1, 3-16:1, 4-16:1)  (mitochondrial membrane)
   Genes: CRD1 [YDL142C]
   Note: NOTES: model.S(1588,1241) curated (PR #222)

364. CL synthase (1-16:1, 2-16:1, 3-16:1, 4-16:1), mitochondrial membrane (r_2555)
   CDP-diacylglycerol (1-16:1, 2-16:1) + phosphatidylglycerol (1-16:1, 2-16:1) -> 2 H+ + CMP + cardiolipin (1-16:1, 2-16:1, 3-16:1, 4-16:1)  (mitochondrial membrane)
   Genes: CRD1 [YDL142C]
   Note: NOTES: model.S(1588,1247) curated (PR #222)

365. CL synthase (1-18:0, 2-16:1, 3-16:1, 4-16:1), mitochondrial membrane (r_2561)
   CDP-diacylglycerol (1-18:0, 2-16:1) + phosphatidylglycerol (1-16:1, 2-16:1) -> 2 H+ + CMP + cardiolipin (1-18:0, 2-16:1, 3-16:1, 4-16:1)  (mitochondrial membrane)
   Genes: CRD1 [YDL142C]
   Note: NOTES: model.S(1588,1253) curated (PR #222)

366. CL synthase (1-18:1, 2-16:1, 3-16:1, 4-16:1), mitochondrial membrane (r_2567)
   CDP-diacylglycerol (1-18:1, 2-16:1) + phosphatidylglycerol (1-16:1, 2-16:1) -> 2 H+ + CMP + cardiolipin (1-18:1, 2-16:1, 3-16:1, 4-16:1)  (mitochondrial membrane)
   Genes: CRD1 [YDL142C]
   Note: NOTES: model.S(1588,1259) curated (PR #222)

367. CL synthase (1-16:0, 2-18:1, 3-16:1, 4-16:1), mitochondrial membrane (r_2573)
   CDP-diacylglycerol (1-16:0, 2-18:1) + phosphatidylglycerol (1-16:1, 2-16:1) -> 2 H+ + CMP + cardiolipin (1-16:0, 2-18:1, 3-16:1, 4-16:1)  (mitochondrial membrane)
   Genes: CRD1 [YDL142C]
   Note: NOTES: model.S(1588,1265) curated (PR #222)

368. CL synthase (1-16:1, 2-18:1, 3-16:1, 4-16:1), mitochondrial membrane (r_2579)
   CDP-diacylglycerol (1-16:1, 2-18:1) + phosphatidylglycerol (1-16:1, 2-16:1) -> 2 H+ + CMP + cardiolipin (1-16:1, 2-18:1, 3-16:1, 4-16:1)  (mitochondrial membrane)
   Genes: CRD1 [YDL142C]
   Note: NOTES: model.S(1588,1271) curated (PR #222)

369. PG phospholipase C (1-16:1, 2-16:1), mitochondrial membrane (r_3099)
   H2O + phosphatidylglycerol (1-16:1, 2-16:1) -> 2 H+ + glycerol 3-phosphate + diglyceride (1-16:1, 2-16:1)  (mitochondrial membrane)
   Genes: PGC1 [YPL206C]
   Note: NOTES: model.S(1588,1773) curated (PR #222)

370. phosphatidylglycerolphosphate synthase (1-18:0, 2-16:1), mitochondrial membrane (r_2538)
   CDP-diacylglycerol (1-18:0, 2-16:1) + glycerol 3-phosphate -> CMP + 3-(3-sn-phosphatidyl)-sn-glycerol 1-phosphate (1-18:0, 2-16:1)  (mitochondrial membrane)
   Genes: PGS1 [YCL004W]
   Note: NOTES: model.S(1588,1230) curated (PR #222)

371. PGP phosphatase (1-18:0, 2-16:1), mitochondrial membrane (r_2544)
   3-(3-sn-phosphatidyl)-sn-glycerol 1-phosphate (1-18:0, 2-16:1) + H2O -> 2 H+ + phosphate + phosphatidylglycerol (1-18:0, 2-16:1)  (mitochondrial membrane)
   Genes: GEP4 [YHR100C]
   Note: NOTES: model.S(1588,1236) curated (PR #222)

372. CL synthase (1-16:0, 2-16:1, 3-18:0, 4-16:1), mitochondrial membrane (r_2550)
   CDP-diacylglycerol (1-16:0, 2-16:1) + phosphatidylglycerol (1-18:0, 2-16:1) -> 2 H+ + CMP + cardiolipin (1-16:0, 2-16:1, 3-18:0, 4-16:1)  (mitochondrial membrane)
   Genes: CRD1 [YDL142C]
   Note: NOTES: model.S(1588,1242) curated (PR #222)

373. CL (1-16:0, 2-16:1, 3-18:0, 4-16:1) phospholipase (1-position), mitochondrial membrane (r_2586)
   H2O + cardiolipin (1-16:0, 2-16:1, 3-18:0, 4-16:1) -> H+ + palmitate + monolysocardiolipin (2-16:1, 3-18:0, 4-16:1)  (mitochondrial membrane)
   Genes: CLD1 [YGR110W]

374. CL (1-16:0, 2-16:1, 3-18:0, 4-16:1) phospholipase (3-position), mitochondrial membrane (r_2603)
   H2O + cardiolipin (1-16:0, 2-16:1, 3-18:0, 4-16:1) -> H+ + stearate + monolysocardiolipin (1-16:0, 2-16:1, 4-16:1)  (mitochondrial membrane)
   Genes: CLD1 [YGR110W]

375. CL synthase (1-16:1, 2-16:1, 3-18:0, 4-16:1), mitochondrial membrane (r_2556)
   CDP-diacylglycerol (1-16:1, 2-16:1) + phosphatidylglycerol (1-18:0, 2-16:1) -> 2 H+ + CMP + cardiolipin (1-16:1, 2-16:1, 3-18:0, 4-16:1)  (mitochondrial membrane)
   Genes: CRD1 [YDL142C]
   Note: NOTES: model.S(1588,1248) curated (PR #222)

376. CL synthase (1-18:0, 2-16:1, 3-18:0, 4-16:1), mitochondrial membrane (r_2562)
   CDP-diacylglycerol (1-18:0, 2-16:1) + phosphatidylglycerol (1-18:0, 2-16:1) -> 2 H+ + CMP + cardiolipin (1-18:0, 2-16:1, 3-18:0, 4-16:1)  (mitochondrial membrane)
   Genes: CRD1 [YDL142C]
   Note: NOTES: model.S(1588,1254) curated (PR #222)

377. CL (1-18:0, 2-16:1, 3-18:0, 4-16:1) phospholipase (1-position), mitochondrial membrane (r_2592)
   H2O + cardiolipin (1-18:0, 2-16:1, 3-18:0, 4-16:1) -> H+ + monolysocardiolipin (2-16:1, 3-18:0, 4-16:1) + stearate  (mitochondrial membrane)
   Genes: CLD1 [YGR110W]

378. CL (1-18:0, 2-16:1, 3-18:0, 4-16:1) phospholipase (3-position), mitochondrial membrane (r_2609)
   H2O + cardiolipin (1-18:0, 2-16:1, 3-18:0, 4-16:1) -> H+ + stearate + monolysocardiolipin (1-18:0, 2-16:1, 4-16:1)  (mitochondrial membrane)
   Genes: CLD1 [YGR110W]

379. CL synthase (1-18:1, 2-16:1, 3-18:0, 4-16:1), mitochondrial membrane (r_2568)
   CDP-diacylglycerol (1-18:1, 2-16:1) + phosphatidylglycerol (1-18:0, 2-16:1) -> 2 H+ + CMP + cardiolipin (1-18:1, 2-16:1, 3-18:0, 4-16:1)  (mitochondrial membrane)
   Genes: CRD1 [YDL142C]
   Note: NOTES: model.S(1588,1260) curated (PR #222)

380. CL synthase (1-16:0, 2-18:1, 3-18:0, 4-16:1), mitochondrial membrane (r_2574)
   CDP-diacylglycerol (1-16:0, 2-18:1) + phosphatidylglycerol (1-18:0, 2-16:1) -> 2 H+ + CMP + cardiolipin (1-16:0, 2-18:1, 3-18:0, 4-16:1)  (mitochondrial membrane)
   Genes: CRD1 [YDL142C]
   Note: NOTES: model.S(1588,1266) curated (PR #222)

381. CL (1-16:0, 2-18:1, 3-18:0, 4-16:1) phospholipase (1-position), mitochondrial membrane (r_2598)
   H2O + cardiolipin (1-16:0, 2-18:1, 3-18:0, 4-16:1) -> H+ + palmitate + monolysocardiolipin (2-18:1, 3-18:0, 4-16:1)  (mitochondrial membrane)
   Genes: CLD1 [YGR110W]

382. CL (1-16:0, 2-18:1, 3-18:0, 4-16:1) phospholipase (3-position), mitochondrial membrane (r_2615)
   H2O + cardiolipin (1-16:0, 2-18:1, 3-18:0, 4-16:1) -> H+ + stearate + monolysocardiolipin (1-16:0, 2-18:1, 4-16:1)  (mitochondrial membrane)
   Genes: CLD1 [YGR110W]

383. CL synthase (1-16:1, 2-18:1, 3-18:0, 4-16:1), mitochondrial membrane (r_2580)
   CDP-diacylglycerol (1-16:1, 2-18:1) + phosphatidylglycerol (1-18:0, 2-16:1) -> 2 H+ + CMP + cardiolipin (1-16:1, 2-18:1, 3-18:0, 4-16:1)  (mitochondrial membrane)
   Genes: CRD1 [YDL142C]
   Note: NOTES: model.S(1588,1272) curated (PR #222)

384. PG phospholipase C (1-18:0, 2-16:1), mitochondrial membrane (r_3100)
   H2O + phosphatidylglycerol (1-18:0, 2-16:1) -> 2 H+ + glycerol 3-phosphate + diglyceride (1-18:0, 2-16:1)  (mitochondrial membrane)
   Genes: PGC1 [YPL206C]
   Note: NOTES: model.S(1588,1774) curated (PR #222)

385. phosphatidylglycerolphosphate synthase (1-18:1, 2-16:1), mitochondrial membrane (r_2539)
   CDP-diacylglycerol (1-18:1, 2-16:1) + glycerol 3-phosphate -> CMP + 3-(3-sn-phosphatidyl)-sn-glycerol 1-phosphate (1-18:1, 2-16:1)  (mitochondrial membrane)
   Genes: PGS1 [YCL004W]
   Note: NOTES: model.S(1588,1231) curated (PR #222)

386. PGP phosphatase (1-18:1, 2-16:1), mitochondrial membrane (r_2545)
   3-(3-sn-phosphatidyl)-sn-glycerol 1-phosphate (1-18:1, 2-16:1) + H2O -> 2 H+ + phosphate + phosphatidylglycerol (1-18:1, 2-16:1)  (mitochondrial membrane)
   Genes: GEP4 [YHR100C]
   Note: NOTES: model.S(1588,1237) curated (PR #222)

387. CL synthase (1-16:0, 2-16:1, 3-18:1, 4-16:1), mitochondrial membrane (r_2551)
   CDP-diacylglycerol (1-16:0, 2-16:1) + phosphatidylglycerol (1-18:1, 2-16:1) -> 2 H+ + CMP + cardiolipin (1-16:0, 2-16:1, 3-18:1, 4-16:1)  (mitochondrial membrane)
   Genes: CRD1 [YDL142C]
   Note: NOTES: model.S(1588,1243) curated (PR #222)

388. CL synthase (1-16:1, 2-16:1, 3-18:1, 4-16:1), mitochondrial membrane (r_2557)
   CDP-diacylglycerol (1-16:1, 2-16:1) + phosphatidylglycerol (1-18:1, 2-16:1) -> 2 H+ + CMP + cardiolipin (1-16:1, 2-16:1, 3-18:1, 4-16:1)  (mitochondrial membrane)
   Genes: CRD1 [YDL142C]
   Note: NOTES: model.S(1588,1249) curated (PR #222)

389. CL synthase (1-18:0, 2-16:1, 3-18:1, 4-16:1), mitochondrial membrane (r_2563)
   CDP-diacylglycerol (1-18:0, 2-16:1) + phosphatidylglycerol (1-18:1, 2-16:1) -> 2 H+ + CMP + cardiolipin (1-18:0, 2-16:1, 3-18:1, 4-16:1)  (mitochondrial membrane)
   Genes: CRD1 [YDL142C]
   Note: NOTES: model.S(1588,1255) curated (PR #222)

390. CL synthase (1-18:1, 2-16:1, 3-18:1, 4-16:1), mitochondrial membrane (r_2569)
   CDP-diacylglycerol (1-18:1, 2-16:1) + phosphatidylglycerol (1-18:1, 2-16:1) -> 2 H+ + CMP + cardiolipin (1-18:1, 2-16:1, 3-18:1, 4-16:1)  (mitochondrial membrane)
   Genes: CRD1 [YDL142C]
   Note: NOTES: model.S(1588,1261) curated (PR #222)

391. CL synthase (1-16:0, 2-18:1, 3-18:1, 4-16:1), mitochondrial membrane (r_2575)
   CDP-diacylglycerol (1-16:0, 2-18:1) + phosphatidylglycerol (1-18:1, 2-16:1) -> 2 H+ + CMP + cardiolipin (1-16:0, 2-18:1, 3-18:1, 4-16:1)  (mitochondrial membrane)
   Genes: CRD1 [YDL142C]
   Note: NOTES: model.S(1588,1267) curated (PR #222)

392. CL synthase (1-16:1, 2-18:1, 3-18:1, 4-16:1), mitochondrial membrane (r_2581)
   CDP-diacylglycerol (1-16:1, 2-18:1) + phosphatidylglycerol (1-18:1, 2-16:1) -> 2 H+ + CMP + cardiolipin (1-16:1, 2-18:1, 3-18:1, 4-16:1)  (mitochondrial membrane)
   Genes: CRD1 [YDL142C]
   Note: NOTES: model.S(1588,1273) curated (PR #222)

393. PG phospholipase C (1-18:1, 2-16:1), mitochondrial membrane (r_3101)
   H2O + phosphatidylglycerol (1-18:1, 2-16:1) -> 2 H+ + glycerol 3-phosphate + diglyceride (1-18:1, 2-16:1)  (mitochondrial membrane)
   Genes: PGC1 [YPL206C]
   Note: NOTES: model.S(1588,1775) curated (PR #222)

394. phosphatidylglycerolphosphate synthase (1-16:0, 2-18:1), mitochondrial membrane (r_2540)
   CDP-diacylglycerol (1-16:0, 2-18:1) + glycerol 3-phosphate -> CMP + 3-(3-sn-phosphatidyl)-sn-glycerol 1-phosphate (1-16:0, 2-18:1)  (mitochondrial membrane)
   Genes: PGS1 [YCL004W]
   Note: NOTES: model.S(1588,1232) curated (PR #222)

395. PGP phosphatase (1-16:0, 2-18:1), mitochondrial membrane (r_2546)
   3-(3-sn-phosphatidyl)-sn-glycerol 1-phosphate (1-16:0, 2-18:1) + H2O -> 2 H+ + phosphate + phosphatidylglycerol (1-16:0, 2-18:1)  (mitochondrial membrane)
   Genes: GEP4 [YHR100C]
   Note: NOTES: model.S(1588,1238) curated (PR #222)

396. CL synthase (1-16:0, 2-16:1, 3-16:0, 4-18:1), mitochondrial membrane (r_2552)
   CDP-diacylglycerol (1-16:0, 2-16:1) + phosphatidylglycerol (1-16:0, 2-18:1) -> 2 H+ + CMP + cardiolipin (1-16:0, 2-16:1, 3-16:0, 4-18:1)  (mitochondrial membrane)
   Genes: CRD1 [YDL142C]
   Note: NOTES: model.S(1588,1244) curated (PR #222)

397. CL (1-16:0, 2-16:1, 3-16:0, 4-18:1) phospholipase (1-position), mitochondrial membrane (r_2588)
   H2O + cardiolipin (1-16:0, 2-16:1, 3-16:0, 4-18:1) -> H+ + palmitate + monolysocardiolipin (2-16:1, 3-16:0, 4-18:1)  (mitochondrial membrane)
   Genes: CLD1 [YGR110W]

398. CL (1-16:0, 2-16:1, 3-16:0, 4-18:1) phospholipase (3-position), mitochondrial membrane (r_2604)
   H2O + cardiolipin (1-16:0, 2-16:1, 3-16:0, 4-18:1) -> H+ + palmitate + monolysocardiolipin (1-16:0, 2-16:1, 4-18:1)  (mitochondrial membrane)
   Genes: CLD1 [YGR110W]

399. CL synthase (1-16:1, 2-16:1, 3-16:0, 4-18:1), mitochondrial membrane (r_2558)
   CDP-diacylglycerol (1-16:1, 2-16:1) + phosphatidylglycerol (1-16:0, 2-18:1) -> 2 H+ + CMP + cardiolipin (1-16:1, 2-16:1, 3-16:0, 4-18:1)  (mitochondrial membrane)
   Genes: CRD1 [YDL142C]
   Note: NOTES: model.S(1588,1250) curated (PR #222)

400. CL synthase (1-18:0, 2-16:1, 3-16:0, 4-18:1), mitochondrial membrane (r_2564)
   CDP-diacylglycerol (1-18:0, 2-16:1) + phosphatidylglycerol (1-16:0, 2-18:1) -> 2 H+ + CMP + cardiolipin (1-18:0, 2-16:1, 3-16:0, 4-18:1)  (mitochondrial membrane)
   Genes: CRD1 [YDL142C]
   Note: NOTES: model.S(1588,1256) curated (PR #222)

401. CL (1-18:0, 2-16:1, 3-16:0, 4-18:1) phospholipase (1-position), mitochondrial membrane (r_2594)
   H2O + cardiolipin (1-18:0, 2-16:1, 3-16:0, 4-18:1) -> H+ + monolysocardiolipin (2-16:1, 3-16:0, 4-18:1) + stearate  (mitochondrial membrane)
   Genes: CLD1 [YGR110W]

402. CL (1-18:0, 2-16:1, 3-16:0, 4-18:1) phospholipase (3-position), mitochondrial membrane (r_2610)
   H2O + cardiolipin (1-18:0, 2-16:1, 3-16:0, 4-18:1) -> H+ + palmitate + monolysocardiolipin (1-18:0, 2-16:1, 4-18:1)  (mitochondrial membrane)
   Genes: CLD1 [YGR110W]

403. CL synthase (1-18:1, 2-16:1, 3-16:0, 4-18:1), mitochondrial membrane (r_2570)
   CDP-diacylglycerol (1-18:1, 2-16:1) + phosphatidylglycerol (1-16:0, 2-18:1) -> 2 H+ + CMP + cardiolipin (1-18:1, 2-16:1, 3-16:0, 4-18:1)  (mitochondrial membrane)
   Genes: CRD1 [YDL142C]
   Note: NOTES: model.S(1588,1262) curated (PR #222)

404. CL synthase (1-16:0, 2-18:1, 3-16:0, 4-18:1), mitochondrial membrane (r_2576)
   CDP-diacylglycerol (1-16:0, 2-18:1) + phosphatidylglycerol (1-16:0, 2-18:1) -> 2 H+ + CMP + cardiolipin (1-16:0, 2-18:1, 3-16:0, 4-18:1)  (mitochondrial membrane)
   Genes: CRD1 [YDL142C]
   Note: NOTES: model.S(1588,1268) curated (PR #222)

405. CL (1-16:0, 2-18:1, 3-16:0, 4-18:1) phospholipase (1-position), mitochondrial membrane (r_2600)
   H2O + cardiolipin (1-16:0, 2-18:1, 3-16:0, 4-18:1) -> H+ + palmitate + monolysocardiolipin (2-18:1, 3-16:0, 4-18:1)  (mitochondrial membrane)
   Genes: CLD1 [YGR110W]

406. CL (1-16:0, 2-18:1, 3-16:0, 4-18:1) phospholipase (3-position), mitochondrial membrane (r_2616)
   H2O + cardiolipin (1-16:0, 2-18:1, 3-16:0, 4-18:1) -> H+ + palmitate + monolysocardiolipin (1-16:0, 2-18:1, 4-18:1)  (mitochondrial membrane)
   Genes: CLD1 [YGR110W]

407. CL synthase (1-16:1, 2-18:1, 3-16:0, 4-18:1), mitochondrial membrane (r_2582)
   CDP-diacylglycerol (1-16:1, 2-18:1) + phosphatidylglycerol (1-16:0, 2-18:1) -> 2 H+ + CMP + cardiolipin (1-16:1, 2-18:1, 3-16:0, 4-18:1)  (mitochondrial membrane)
   Genes: CRD1 [YDL142C]
   Note: NOTES: model.S(1588,1274) curated (PR #222)

408. PG phospholipase C (1-16:0, 2-18:1), mitochondrial membrane (r_3102)
   H2O + phosphatidylglycerol (1-16:0, 2-18:1) -> 2 H+ + glycerol 3-phosphate + diglyceride (1-16:0, 2-18:1)  (mitochondrial membrane)
   Genes: PGC1 [YPL206C]
   Note: NOTES: model.S(1588,1776) curated (PR #222)

409. phosphatidylglycerolphosphate synthase (1-16:1, 2-18:1), mitochondrial membrane (r_2541)
   CDP-diacylglycerol (1-16:1, 2-18:1) + glycerol 3-phosphate -> CMP + 3-(3-sn-phosphatidyl)-sn-glycerol 1-phosphate (1-16:1, 2-18:1)  (mitochondrial membrane)
   Genes: PGS1 [YCL004W]
   Note: NOTES: model.S(1588,1233) curated (PR #222)

410. PGP phosphatase (1-16:1, 2-18:1), mitochondrial membrane (r_2547)
   3-(3-sn-phosphatidyl)-sn-glycerol 1-phosphate (1-16:1, 2-18:1) + H2O -> 2 H+ + phosphate + phosphatidylglycerol (1-16:1, 2-18:1)  (mitochondrial membrane)
   Genes: GEP4 [YHR100C]
   Note: NOTES: model.S(1588,1239) curated (PR #222)

411. CL synthase (1-16:0, 2-16:1, 3-16:1, 4-18:1), mitochondrial membrane (r_2553)
   CDP-diacylglycerol (1-16:0, 2-16:1) + phosphatidylglycerol (1-16:1, 2-18:1) -> 2 H+ + CMP + cardiolipin (1-16:0, 2-16:1, 3-16:1, 4-18:1)  (mitochondrial membrane)
   Genes: CRD1 [YDL142C]
   Note: NOTES: model.S(1588,1245) curated (PR #222)

412. CL synthase (1-16:1, 2-16:1, 3-16:1, 4-18:1), mitochondrial membrane (r_2559)
   CDP-diacylglycerol (1-16:1, 2-16:1) + phosphatidylglycerol (1-16:1, 2-18:1) -> 2 H+ + CMP + cardiolipin (1-16:1, 2-16:1, 3-16:1, 4-18:1)  (mitochondrial membrane)
   Genes: CRD1 [YDL142C]
   Note: NOTES: model.S(1588,1251) curated (PR #222)

413. CL synthase (1-18:0, 2-16:1, 3-16:1, 4-18:1), mitochondrial membrane (r_2565)
   CDP-diacylglycerol (1-18:0, 2-16:1) + phosphatidylglycerol (1-16:1, 2-18:1) -> 2 H+ + CMP + cardiolipin (1-18:0, 2-16:1, 3-16:1, 4-18:1)  (mitochondrial membrane)
   Genes: CRD1 [YDL142C]
   Note: NOTES: model.S(1588,1257) curated (PR #222)

414. CL synthase (1-18:1, 2-16:1, 3-16:1, 4-18:1), mitochondrial membrane (r_2571)
   CDP-diacylglycerol (1-18:1, 2-16:1) + phosphatidylglycerol (1-16:1, 2-18:1) -> 2 H+ + CMP + cardiolipin (1-18:1, 2-16:1, 3-16:1, 4-18:1)  (mitochondrial membrane)
   Genes: CRD1 [YDL142C]
   Note: NOTES: model.S(1588,1263) curated (PR #222)

415. CL synthase (1-16:0, 2-18:1, 3-16:1, 4-18:1), mitochondrial membrane (r_2577)
   CDP-diacylglycerol (1-16:0, 2-18:1) + phosphatidylglycerol (1-16:1, 2-18:1) -> 2 H+ + CMP + cardiolipin (1-16:0, 2-18:1, 3-16:1, 4-18:1)  (mitochondrial membrane)
   Genes: CRD1 [YDL142C]
   Note: NOTES: model.S(1588,1269) curated (PR #222)

416. CL synthase (1-16:1, 2-18:1, 3-16:1, 4-18:1), mitochondrial membrane (r_2583)
   CDP-diacylglycerol (1-16:1, 2-18:1) + phosphatidylglycerol (1-16:1, 2-18:1) -> 2 H+ + CMP + cardiolipin (1-16:1, 2-18:1, 3-16:1, 4-18:1)  (mitochondrial membrane)
   Genes: CRD1 [YDL142C]
   Note: NOTES: model.S(1588,1275) curated (PR #222)

417. PG phospholipase C (1-16:1, 2-18:1), mitochondrial membrane (r_3103)
   H2O + phosphatidylglycerol (1-16:1, 2-18:1) -> 2 H+ + glycerol 3-phosphate + diglyceride (1-16:1, 2-18:1)  (mitochondrial membrane)
   Genes: PGC1 [YPL206C]
   Note: NOTES: model.S(1588,1777) curated (PR #222)

418. CDP-diacylglycerol synthase (1-16:1, 2-16:1), mitochondrial membrane (r_2441)
   CTP + H+ + phosphatidate (1-16:1, 2-16:1) <-> diphosphate + CDP-diacylglycerol (1-16:1, 2-16:1)  (mitochondrial membrane)
   Genes: CDS1 [YBR029C]

419. CDP-diacylglycerol synthase (1-18:0, 2-16:1), mitochondrial membrane (r_2442)
   CTP + H+ + phosphatidate (1-18:0, 2-16:1) <-> diphosphate + CDP-diacylglycerol (1-18:0, 2-16:1)  (mitochondrial membrane)
   Genes: CDS1 [YBR029C]

420. CDP-diacylglycerol synthase (1-18:1, 2-16:1), mitochondrial membrane (r_2443)
   CTP + H+ + phosphatidate (1-18:1, 2-16:1) <-> diphosphate + CDP-diacylglycerol (1-18:1, 2-16:1)  (mitochondrial membrane)
   Genes: CDS1 [YBR029C]

421. CDP-diacylglycerol synthase (1-16:0, 2-18:1), mitochondrial membrane (r_2444)
   CTP + H+ + phosphatidate (1-16:0, 2-18:1) <-> diphosphate + CDP-diacylglycerol (1-16:0, 2-18:1)  (mitochondrial membrane)
   Genes: CDS1 [YBR029C]

422. CDP-diacylglycerol synthase (1-16:1, 2-18:1), mitochondrial membrane (r_2445)
   CTP + H+ + phosphatidate (1-16:1, 2-18:1) <-> diphosphate + CDP-diacylglycerol (1-16:1, 2-18:1)  (mitochondrial membrane)
   Genes: CDS1 [YBR029C]

423. PS decarboxylase (1-16:0, 2-16:1), mitochondrial membrane (r_2464)
   phosphatidyl-L-serine (1-16:0, 2-16:1) -> CO2 + phosphatidylethanolamine (1-16:0, 2-16:1)  (mitochondrial membrane)
   Genes: PSD1 [YNL169C]
   Note: NOTES: model.S(1588,1156) curated (PR #222)

424. PS decarboxylase (1-16:1, 2-16:1), mitochondrial membrane (r_2465)
   phosphatidyl-L-serine (1-16:1, 2-16:1) -> CO2 + phosphatidylethanolamine (1-16:1, 2-16:1)  (mitochondrial membrane)
   Genes: PSD1 [YNL169C]
   Note: NOTES: model.S(1588,1157) curated (PR #222)

425. PS decarboxylase (1-18:0, 2-16:1), mitochondrial membrane (r_2466)
   phosphatidyl-L-serine (1-18:0, 2-16:1) -> CO2 + phosphatidylethanolamine (1-18:0, 2-16:1)  (mitochondrial membrane)
   Genes: PSD1 [YNL169C]
   Note: NOTES: model.S(1588,1158) curated (PR #222)

426. PS decarboxylase (1-18:1, 2-16:1), mitochondrial membrane (r_2467)
   phosphatidyl-L-serine (1-18:1, 2-16:1) -> CO2 + phosphatidylethanolamine (1-18:1, 2-16:1)  (mitochondrial membrane)
   Genes: PSD1 [YNL169C]
   Note: NOTES: model.S(1588,1159) curated (PR #222)

427. PS decarboxylase (1-16:0, 2-18:1), mitochondrial membrane (r_2468)
   phosphatidyl-L-serine (1-16:0, 2-18:1) -> CO2 + phosphatidylethanolamine (1-16:0, 2-18:1)  (mitochondrial membrane)
   Genes: PSD1 [YNL169C]
   Note: NOTES: model.S(1588,1160) curated (PR #222)

428. PS decarboxylase (1-16:1, 2-18:1), mitochondrial membrane (r_2469)
   phosphatidyl-L-serine (1-16:1, 2-18:1) -> CO2 + phosphatidylethanolamine (1-16:1, 2-18:1)  (mitochondrial membrane)
   Genes: PSD1 [YNL169C]
   Note: NOTES: model.S(1588,1161) curated (PR #222)

429. PS decarboxylase (1-18:0, 2-18:1), mitochondrial membrane (r_2470)
   phosphatidyl-L-serine (1-18:0, 2-18:1) -> CO2 + phosphatidylethanolamine (1-18:0, 2-18:1)  (mitochondrial membrane)
   Genes: PSD1 [YNL169C]
   Note: NOTES: model.S(1588,1162) curated (PR #222)

430. PS decarboxylase (1-18:1, 2-18:1), mitochondrial membrane (r_2471)
   phosphatidyl-L-serine (1-18:1, 2-18:1) -> CO2 + phosphatidylethanolamine (1-18:1, 2-18:1)  (mitochondrial membrane)
   Genes: PSD1 [YNL169C]
   Note: NOTES: model.S(1588,1163) curated (PR #222)

431. PS decarboxylase (1-16:0, 2-16:1), Golgi membrane (r_2472)
   phosphatidyl-L-serine (1-16:0, 2-16:1) -> CO2 + phosphatidylethanolamine (1-16:0, 2-16:1)  (Golgi membrane)
   Genes: PSD2 [YGR170W]
   Note: NOTES: model.S(1640,1164) curated (PR #222)

432. PS decarboxylase (1-16:1, 2-16:1), Golgi membrane (r_2473)
   phosphatidyl-L-serine (1-16:1, 2-16:1) -> CO2 + phosphatidylethanolamine (1-16:1, 2-16:1)  (Golgi membrane)
   Genes: PSD2 [YGR170W]
   Note: NOTES: model.S(1640,1165) curated (PR #222)

433. PS decarboxylase (1-18:0, 2-16:1), Golgi membrane (r_2474)
   phosphatidyl-L-serine (1-18:0, 2-16:1) -> CO2 + phosphatidylethanolamine (1-18:0, 2-16:1)  (Golgi membrane)
   Genes: PSD2 [YGR170W]
   Note: NOTES: model.S(1640,1166) curated (PR #222)

434. PS decarboxylase (1-18:1, 2-16:1), Golgi membrane (r_2475)
   phosphatidyl-L-serine (1-18:1, 2-16:1) -> CO2 + phosphatidylethanolamine (1-18:1, 2-16:1)  (Golgi membrane)
   Genes: PSD2 [YGR170W]
   Note: NOTES: model.S(1640,1167) curated (PR #222)

435. PS decarboxylase (1-16:0, 2-18:1), Golgi membrane (r_2476)
   phosphatidyl-L-serine (1-16:0, 2-18:1) -> CO2 + phosphatidylethanolamine (1-16:0, 2-18:1)  (Golgi membrane)
   Genes: PSD2 [YGR170W]
   Note: NOTES: model.S(1640,1168) curated (PR #222)

436. PS decarboxylase (1-16:1, 2-18:1), Golgi membrane (r_2477)
   phosphatidyl-L-serine (1-16:1, 2-18:1) -> CO2 + phosphatidylethanolamine (1-16:1, 2-18:1)  (Golgi membrane)
   Genes: PSD2 [YGR170W]
   Note: NOTES: model.S(1640,1169) curated (PR #222)

437. PS decarboxylase (1-18:0, 2-18:1), Golgi membrane (r_2478)
   phosphatidyl-L-serine (1-18:0, 2-18:1) -> CO2 + phosphatidylethanolamine (1-18:0, 2-18:1)  (Golgi membrane)
   Genes: PSD2 [YGR170W]
   Note: NOTES: model.S(1640,1170) curated (PR #222)

438. PS decarboxylase (1-18:1, 2-18:1), Golgi membrane (r_2479)
   phosphatidyl-L-serine (1-18:1, 2-18:1) -> CO2 + phosphatidylethanolamine (1-18:1, 2-18:1)  (Golgi membrane)
   Genes: PSD2 [YGR170W]
   Note: NOTES: model.S(1640,1171) curated (PR #222)

439. PS decarboxylase (1-16:0, 2-16:1), vacuolar membrane (r_2480)
   phosphatidyl-L-serine (1-16:0, 2-16:1) -> CO2 + phosphatidylethanolamine (1-16:0, 2-16:1)  (vacuolar membrane)
   Genes: PSD2 [YGR170W]
   Note: NOTES: model.S(1658,1172) curated (PR #222)